4F10 (sirno/niche_expansion_data), a genome-scale metabolic model of an organism or community that the file does not name: subsystems with one or two reactions
The model file names no subsystems; reactions are grouped by the subsystem or pathway that their identifiers have in BiGG, VMH, KEGG or MetaCyc, so a group may be only a fragment of its pathway.

- Coenzyme A + 3-Oxoadipyl-CoA -> Acetyl-CoA + Succinyl-CoA in the cytosol. 3-oxoadipyl-CoA thiolase (EC 2.3.1.174), encoded by SEED_fig_6666666_336700_peg_456 or SEED_fig_6666666_336700_peg_677.
Subsystem: Benzoate degradation

- 4-Aminobutanal + H2O + Nicotinamide adenine dinucleotide phosphate -> 4-Aminobutanoate + 2 H+ + Nicotinamide adenine dinucleotide phosphate - reduced in the cytosol. 4-Aminobutyraldehyde:NAD+ oxidoreductase (EC 1.2.1.3), encoded by SEED_fig_6666666_336700_peg_1798.
Subsystem: Urea cycle and metabolism of amino groups

- Coenzyme A + Nicotinamide adenine dinucleotide + R Acetoin -> Acetaldehyde + Acetyl-CoA + H+ + Nicotinamide adenine dinucleotide - reduced in the cytosol. Acetoin dehydrogenase, encoded by SEED_fig_6666666_336700_peg_587 or (SEED_fig_6666666_336700_peg_1663 and SEED_fig_6666666_336700_peg_1901).
Subsystem: Alternate Carbon, Butanediol Metabolism

- 5-amino-1-(5-phospho-D-ribosyl)imidazole + H2O -> 4-Amino-5-hydroxymethyl-2-methylpyrimidine + Glycolaldehyde + 0.5 O2 + Phosphate in the cytosol. 4 amino 5 hydroxymethyl 2 methylpyrimidine synthetase, encoded by SEED_fig_6666666_336700_peg_597.
Subsystem: Coenzymes and prosthetic groups

- 5-amino-1-(5-phospho-D-ribosyl)imidazole + ATP + CO2 + H2O -> 5-amino-1-(5-phospho-D-ribosyl)imidazole-4-carboxylate + ADP + 2 H+ + Phosphate in the cytosol. Phosphoribosylaminoimidazole carboxylase  ATP dependent, encoded by SEED_fig_6666666_336700_peg_73 and SEED_fig_6666666_336700_peg_74.
Subsystem: Purine metabolism (De novo)

- 5-amino-1-(5-phospho-D-ribosyl)imidazole + CO2 <-> 5-amino-1-(5-phospho-D-ribosyl)imidazole-4-carboxylate + H+ in the cytosol. Phosphoribosylaminoimidazole carboxylase (EC 4.1.1.21), encoded by SEED_fig_6666666_336700_peg_768 or (SEED_fig_6666666_336700_peg_73 and SEED_fig_6666666_336700_peg_74).
Subsystem: IMP Biosynthesis

- 2-Oxoglutarate + D-Alanine <-> D-Glutamate + Pyruvate in the cytosol. D-alanine transaminase (EC 2.6.1.21), encoded by SEED_fig_6666666_336700_peg_310.
Subsystem: Stickland Reaction

- D-Glyceraldehyde + H+ + Nicotinamide adenine dinucleotide phosphate - reduced -> Glycerol + Nicotinamide adenine dinucleotide phosphate in the cytosol. Alcohol dehydrogenase  glycerol  NADP (EC 1.1.1.72), encoded by SEED_fig_6666666_336700_peg_2051.
- D-Glyceraldehyde + H2O + Nicotinamide adenine dinucleotide -> (R)-Glycerate + 2 H+ + Nicotinamide adenine dinucleotide - reduced in the cytosol. D-Glyceraldehyde dehydrogenase (EC 1.2.1.3), encoded by SEED_fig_6666666_336700_peg_1798 or SEED_fig_6666666_336700_peg_282.
Subsystem: Glycerolipid metabolism

- Hydrogen peroxide + Methanol -> Formaldehyde + 2 H2O in the cytosol. Peroxidase (multiple substrates) (EC 1.11.1.7), encoded by SEED_fig_6666666_336700_peg_2990.
- Formaldehyde + H2O + Nicotinamide adenine dinucleotide -> Formate + 2 H+ + Nicotinamide adenine dinucleotide - reduced in the cytosol. Aldehyde dehydrogenase  formaldehyde  NAD (EC 1.2.1.46), encoded by SEED_fig_6666666_336700_peg_282 or SEED_fig_6666666_336700_peg_2887 or SEED_fig_6666666_336700_peg_3245.
Subsystem: Redox Metabolism

- 2 H+ [cytosol] + 2 Ferricytochrome c-553 [cytosol] + Menaquinol 6 [cytosol] -> 4 H+ [extracellular space] + Menaquinone 6 [cytosol] + 2 Ferrocytochrome c-553 [cytosol]. BC10 new, no gene assigned.
- 3 H+ [cytosol] + Nicotinamide adenine dinucleotide phosphate - reduced [cytosol] + Menaquinone 6 [cytosol] -> Nicotinamide adenine dinucleotide phosphate [cytosol] + 2 H+ [extracellular space] + Menaquinol 6 [cytosol]. NDH 1, encoded by SEED_fig_6666666_336700_peg_2493.
Subsystem: Respiratory chain

- Betaine aldehyde + H2O + Nicotinamide adenine dinucleotide phosphate -> Glycine betaine + 2 H+ + Nicotinamide adenine dinucleotide phosphate - reduced in the cytosol. Betaine-aldehyde dehydrogenase (EC 1.2.1.8), encoded by SEED_fig_6666666_336700_peg_1885 or SEED_fig_6666666_336700_peg_2987.
- H2O + Choline sulfate -> Choline + H+ + Sulfate in the cytosol. CHOLINE-SULFATASE-RXN (EC 3.1.6.6), encoded by SEED_fig_6666666_336700_peg_3560.
Subsystem: Alternate Carbon and Nitrogen source, Amines and Polyamines Metabolism

- 2 H+ + Hydrogen peroxide + 2 Ferrocytochrome c-553 -> 2 H2O + 2 Ferricytochrome c-553 in the cytosol. CCP (EC 1.11.1.5), encoded by SEED_fig_6666666_336700_peg_2585.
Subsystem: ROS Detoxification

- Phosphate + Cellobiose <-> D-Glucose 1-phosphate + D-Glucose in the cytosol. Cellobiose phosphorylase (EC 2.4.1.20), no gene assigned.
Subsystem: Cellulose Metabolism

- H2O + 2 Ferredoxin (oxidized) 2[4Fe-4S] + Carbon monoxide -> CO2 + 2 H+ + 2 Ferredoxin (reduced) 2[4Fe-4S] in the cytosol. CODH2r, encoded by SEED_fig_6666666_336700_peg_1740 and SEED_fig_6666666_336700_peg_1742 and SEED_fig_6666666_336700_peg_2545.
Subsystem: Methanogenesis

- DCMP + H+ + H2O <-> DUMP + Ammonium in the cytosol. DCMP deaminase (EC 3.5.4.12), encoded by SEED_fig_6666666_336700_peg_4062.
- DUMP + H+ + 5,10-Methylenetetrahydrofolate + Nicotinamide adenine dinucleotide phosphate - reduced -> DTMP + Nicotinamide adenine dinucleotide phosphate + 5,6,7,8-Tetrahydrofolate in the cytosol. Thymidylate synthase (FAD dependent) (EC 2.1.1.148), encoded by SEED_fig_6666666_336700_peg_2625.
Subsystem: Pyrimidine metabolism

- Coenzyme A + 2 H2O + 1,2-Dihydroxy-1,2-dihydrophenylacetyl-CoA -> (3S)-3-Hydroxyadipyl-CoA + Acetyl-CoA + H+ + H2 in the cytosol. 1,2-Dihydroxy-1,2-dihydrophenylacetyl-CoA Hydratase/Isomerase/Ketothiolase complex, encoded by SEED_fig_6666666_336700_peg_437 and SEED_fig_6666666_336700_peg_442 and SEED_fig_6666666_336700_peg_456.
Subsystem: Phenylacetyl-CoA pathway

- GTP + 3 H2O -> Formate + 2 H+ + Diphosphate + 2 5 Diamino 6 hydroxy 4 5 phosphoribosylamino pyrimidine in the cytosol. GTP cyclohydrolase II, encoded by SEED_fig_6666666_336700_peg_1574 or SEED_fig_6666666_336700_peg_3616.
- H+ + H2O + 2 5 Diamino 6 hydroxy 4 5 phosphoribosylamino pyrimidine -> 5-Amino-6-(5'-phosphoribosylamino)uracil + Ammonium in the cytosol. Diaminohydroxyphosphoribosylaminopyrimidine deaminase, encoded by SEED_fig_6666666_336700_peg_1580.
Subsystem: Riboflavin metabolism

- Formate + Nicotinamide adenine dinucleotide -> CO2 + Nicotinamide adenine dinucleotide - reduced in the cytosol. Formate dehydrogenase (EC 1.2.1.2), encoded by SEED_fig_6666666_336700_peg_1383 or SEED_fig_6666666_336700_peg_2763 or SEED_fig_6666666_336700_peg_656 or (SEED_fig_6666666_336700_peg_1383 and SEED_fig_6666666_336700_peg_656).
Subsystem: Methane metabolism

- CO2 + H+ + Ferredoxin (reduced form 4:2) -> Formate + Ferredoxin (oxidized form 4:2) in the cytosol. Formate Dehydrogenase(Ferredoxin dependent), encoded by SEED_fig_6666666_336700_peg_1383.
- H+ + 5,10-Methylenetetrahydrofolate + 2 Nicotinamide adenine dinucleotide - reduced + Ferredoxin (oxidized form 4:2) <-> 5-Methyltetrahydrofolate + 2 Nicotinamide adenine dinucleotide + Ferredoxin (reduced form 4:2) in the cytosol. 5,10-methylenetetrahydrofolate reductase (Ferredoxin) Electron bifurcating, no gene assigned.
Subsystem: Wood Ljungadhl Pathway

- 2 Flavodoxin semi oxidized + Nicotinamide adenine dinucleotide phosphate - reduced -> 2 Flavodoxin reduced + H+ + Nicotinamide adenine dinucleotide phosphate in the cytosol. Flavodoxin reductase (NADPH), encoded by SEED_fig_6666666_336700_peg_2553.
Subsystem: Iron uptake and metabolism

- FMN + H+ + Nicotinamide adenine dinucleotide phosphate - reduced -> Nicotinamide adenine dinucleotide phosphate + Flavin mononucleotide reduced in the cytosol. FMN reductase  NADPH dependent, no gene assigned.
- 2 H+ [cytosol] + Nitrate [cytosol] + Menaquinol 7 [cytosol] -> H2O [cytosol] + Nitrite [cytosol] + 2 H+ [extracellular space] + Menaquinone 7 [cytosol]. Nitrate reductase, encoded by SEED_fig_6666666_336700_peg_2151.
Subsystem: Membrane bioenergetics

- H+ + Nicotinamide adenine dinucleotide phosphate + 2 Reduced ferredoxin <-> Nicotinamide adenine dinucleotide phosphate - reduced + 2 Oxidized ferredoxin in the cytosol. Ferredoxin---NADP+ reductase (EC 1.18.1.2), no gene assigned.
Subsystem: Photosynthesis

- H2O + Tryptophanyl-beta-D-glucuronide -> D-Glucuronate + H+ + L-Tryptophan in the cytosol. Beta-glucuronidase (tryptophanyl), no gene assigned.
- L-Tryptophan + UDP-D-glucuronate <-> UDP + Tryptophanyl-beta-D-glucuronide in the cytosol. Glucuronosyltransferase (tryptophanyl), no gene assigned.
Subsystem: Galactose metabolism

- Glyoxylate + H+ + Nicotinamide adenine dinucleotide - reduced -> Glycolate + Nicotinamide adenine dinucleotide in the cytosol. Glycolate dehydrogenase (NAD) (EC 1.1.1.79), encoded by SEED_fig_6666666_336700_peg_48 or SEED_fig_6666666_336700_peg_776.
- Glyoxylate + H+ + Nicotinamide adenine dinucleotide phosphate - reduced -> Glycolate + Nicotinamide adenine dinucleotide phosphate in the cytosol. Glycolate dehydrogenase (NADP) (EC 1.1.1.79), encoded by SEED_fig_6666666_336700_peg_48 or SEED_fig_6666666_336700_peg_776.
Subsystem: Glyoxylate Metabolism

- Guanosine + H2O -> Guanine + D-Ribose in the cytosol. Gnnuc (EC 3.2.2.8), encoded by SEED_fig_6666666_336700_peg_1194.
Subsystem: Purine metabolism

- 2 Reduced glutathione + Hydrogen peroxide -> Oxidized glutathione + 2 H2O in the cytosol. Glutathione peridoxase (EC 1.11.1.9), encoded by SEED_fig_6666666_336700_peg_3946.
- ATP + 2 H2O + 5-Oxoproline -> ADP + L-Glutamate + H+ + Phosphate in the cytosol. 5-Oxoproline amidohydrolase (ATP-hydrolysing) (ir) (EC 3.5.2.9), encoded by SEED_fig_6666666_336700_peg_1729 or SEED_fig_6666666_336700_peg_1730.
Subsystem: Glutathione metabolism

- H2 + Nicotinamide adenine dinucleotide phosphate -> H+ + Nicotinamide adenine dinucleotide phosphate - reduced in the cytosol. Bidirectional [NiFe] Hydrogenase (EC 1.12.1.5), encoded by SEED_fig_6666666_336700_peg_3375.
Subsystem: Hydrogen production

- 3-hydroxycinnamic acid [extracellular space] + H+ [extracellular space] <-> 3-hydroxycinnamic acid [cytosol] + H+ [cytosol]. 3-hydroxycinnamic acid transport via proton symport, reversible, no gene assigned.
- 3-(3-hydroxy-phenyl)propionate [extracellular space] + H+ [extracellular space] <-> 3-(3-hydroxy-phenyl)propionate [cytosol] + H+ [cytosol]. 3-(3-hydroxyphenyl)propionate transport via proton symport, reversible, no gene assigned.
Subsystem: Putative Transporters

- Hydroxymethylglutaryl CoA C27H39N7O20P3S -> Acetoacetate + Acetyl-CoA in the cytosol. Hydroxymethylglutaryl-CoA lyase (EC 4.1.3.4), encoded by SEED_fig_6666666_336700_peg_2473.
Subsystem: Terpenoid backbone biosynthesis

- Acetyl-CoA + 20 H+ + 7 Malonyl-CoA + 14 Nicotinamide adenine dinucleotide phosphate - reduced -> 7 CO2 + 8 Coenzyme A + 6 H2O + Hexadecanoate (n-C16:0) + 14 Nicotinamide adenine dinucleotide phosphate in the cytosol. B-ketoacyl synthetase (palmitate, n-C16:0) (EC 2.3.1.85), encoded by (SEED_fig_6666666_336700_peg_1156 and SEED_fig_6666666_336700_peg_2347) or (SEED_fig_6666666_336700_peg_1005 and SEED_fig_6666666_336700_peg_1007 and SEED_fig_6666666_336700_peg_1238) or (SEED_fig_6666666_336700_peg_1005 and SEED_fig_6666666_336700_peg_1007 and SEED_fig_6666666_336700_peg_2602).
Subsystem: Fatty acid elongation

- H2O + Mannobiose (beta-1,4) -> 2 D-Mannose in the cytosol. Mannase, no gene assigned.
Subsystem: Mannan Metabolism

- D-Glucose 6-phosphate -> 1D-myo-Inositol 1-phosphate in the cytosol. Myo Inositol 1 phosphate synthase (EC 5.5.1.4), encoded by SEED_fig_6666666_336700_peg_4007 or SEED_fig_6666666_336700_peg_4017.
Subsystem: Inositol phosphate metabolism

- Coenzyme A + Nicotinamide adenine dinucleotide + Propanal <-> H+ + Nicotinamide adenine dinucleotide - reduced + Propanoyl-CoA in the cytosol. Methylmalonate-semialdehyde dehydrogenase (propanol) (EC 1.2.1.87), encoded by SEED_fig_6666666_336700_peg_1285.
Subsystem: 1 2 Propanediol Catabolism

- Coenzyme A + Malonate semialdehyde + Nicotinamide adenine dinucleotide -> Acetyl-CoA + CO2 + Nicotinamide adenine dinucleotide - reduced in the cytosol. Methylmalonate-semialdehyde dehydrogenase (malonic semialdehyde) (EC 1.2.1.27), encoded by SEED_fig_6666666_336700_peg_1285.
Subsystem: Inositol Metabolism

- 4.5 H+ [cytosol] + Nicotinamide adenine dinucleotide - reduced [cytosol] + Ubiquinone-8 [cytosol] -> Nicotinamide adenine dinucleotide [cytosol] + Ubiquinol-8 [cytosol] + 3.5 H+ [extracellular space]. NADH dehydrogenase (ubiquinone-8 & 3.5 protons) (EC 1.6.5.3), encoded by SEED_fig_6666666_336700_peg_2486 and SEED_fig_6666666_336700_peg_2490.
- H+ + Nicotinamide adenine dinucleotide phosphate - reduced + Succinyl-CoA <-> Coenzyme A + Nicotinamide adenine dinucleotide phosphate + Succinic semialdehyde in the cytosol. Succinyl-coA reductase (NADPH) (EC 1.2.1.76), encoded by SEED_fig_6666666_336700_peg_1826.
Subsystem: Oxidoreduction of electron transfer metabolites

- H+ + Ammonia <-> Ammonium in the cytosol. Ammomnium proton dissociation, spontaneous (no gene).
Subsystem: Other

- ATP + H2O -> ADP + H+ + Phosphate in the cytosol. Nucleoside-triphosphatase (ATP) (EC 3.6.4.9), encoded by SEED_fig_6666666_336700_peg_3258 or SEED_fig_6666666_336700_peg_3296 or SEED_fig_6666666_336700_peg_3858.
- ATP + H2O -> ADP + H+ + Phosphate in the cytosol. ATP maintenance requirement (EC 3.6.1.15, 3.6.1.3, 3.6.1.5), spontaneous (no gene).
Subsystem: Biomass and maintenance functions

- Nitrate + Reduced thioredoxin -> H2O + Nitrite + Oxidized thioredoxin in the cytosol. NTRARz, encoded by SEED_fig_6666666_336700_peg_1994.
Subsystem: Nitrite metabolism

- ATP [cytosol] + H2O [cytosol] + Ornithine [extracellular space] -> ADP [cytosol] + H+ [cytosol] + Ornithine [cytosol] + Phosphate [cytosol]. Ornithine transport via ABC system (EC 3.6.3.21), encoded by SEED_fig_6666666_336700_peg_2530 or (SEED_fig_6666666_336700_peg_2650 and SEED_fig_6666666_336700_peg_2652).
Subsystem: ORN transport

- H+ + Pyruvate + Lipoamide -> CO2 + S-Acetyldihydrolipoamide in the cytosol. Pyruvate dehydrogenase (lipoamide) (EC 1.2.4.1), encoded by SEED_fig_6666666_336700_peg_1296 or SEED_fig_6666666_336700_peg_1977.
- Coenzyme A + S-Acetyldihydrolipoamide <-> Acetyl-CoA + Dihydrolipoamide in the cytosol. Pyruvate dehydrogenase (dihydrolipoamide) reversible (EC 2.3.1.12), no gene assigned.
Subsystem: Gluconeogenesis

- H2 + O2 + Phenylacetyl-CoA -> 1,2-Dihydroxy-1,2-dihydrophenylacetyl-CoA in the cytosol. Phenylacetyl-CoA oxygenase/reductase, encoded by SEED_fig_6666666_336700_peg_2305 or (SEED_fig_6666666_336700_peg_452 and SEED_fig_6666666_336700_peg_453 and SEED_fig_6666666_336700_peg_454) or (SEED_fig_6666666_336700_peg_452 and SEED_fig_6666666_336700_peg_453 and SEED_fig_6666666_336700_peg_454 and SEED_fig_6666666_336700_peg_455) or (SEED_fig_6666666_336700_peg_451 and SEED_fig_6666666_336700_peg_452 and SEED_fig_6666666_336700_peg_453 and SEED_fig_6666666_336700_peg_454 and SEED_fig_6666666_336700_peg_455).
Subsystem: Phenylalanine metabolism

- ATP + Diphosphate -> ADP + Inorganic triphosphate in the cytosol. Polyphosphate kinase, encoded by SEED_fig_6666666_336700_peg_2963 or SEED_fig_6666666_336700_peg_847.
- ATP + Phosphate -> ADP + Diphosphate in the cytosol. Polyphosphate kinase, encoded by SEED_fig_6666666_336700_peg_847.
Subsystem: Respiration

- O2 + Pyridoxine -> Hydrogen peroxide + Pyridoxal in the cytosol. Pyridoxine oxidase (EC 1.4.3.5), encoded by SEED_fig_6666666_336700_peg_1237.
Subsystem: Vitamin B6 metabolism

- 2 Hydrogen peroxide + Pyridoxamine -> 2 H2O + Ammonium + 0.5 O2 + Pyridoxal in the cytosol. Pyridoxal oxidase (EC 1.4.3.5), encoded by SEED_fig_6666666_336700_peg_1237.
Subsystem: Pyridoxine Metabolism

- H2O + Raffinose -> D-Fructose + Melibiose in the cytosol. Raffinose hydrolyzing enzyme (EC 3.2.1.26), encoded by SEED_fig_6666666_336700_peg_761.
Subsystem: Raffinose Metabolism

- H2O + Raffinose -> D-Fructose + Melibiose in the periplasm. Raffinose hydrolase (EC 3.2.1.26), encoded by SEED_fig_6666666_336700_peg_761.
Subsystem: Alternate Carbon source

- Phosphoenolpyruvate [cytosol] + D-Sorbitol [extracellular space] -> Pyruvate [cytosol] + D-Sorbitol 6-phosphate [cytosol]. D-sorbitol transport via PEP:Pyr PTS, encoded by SEED_fig_6666666_336700_peg_2897.
Subsystem: PEP-dependent transporter

- H+ [extracellular space] + D-Sorbitol [extracellular space] -> H+ [cytosol] + D-Sorbitol [cytosol]. D sorbitol transport in via proton symport, no gene assigned.
Subsystem: Secondary transporters

- Pyruvate + L-Serine <-> L-Alanine + Hydroxypyruvate in the cytosol. Serine-pyruvate aminotransferase (EC 2.6.1.51), encoded by SEED_fig_6666666_336700_peg_3324.
Subsystem: Alanine, aspartate and glutamate metabolism

- ATP [cytosol] + H2O [cytosol] + Succinate [extracellular space] -> ADP [cytosol] + H+ [cytosol] + Phosphate [cytosol] + Succinate [cytosol]. Succinate transport via ABC system, encoded by SEED_fig_6666666_336700_peg_2221.
Subsystem: SUCC transport

- Succinate [cytosol] + Fumarate [extracellular space] <-> Fumarate [cytosol] + Succinate [extracellular space]. Succinate:fumarate antiporter, no gene assigned.
Subsystem: FUM transport

- Hydrogen peroxide + Reduced thioredoxin -> 2 H2O + Oxidized thioredoxin in the cytosol. Hydrogen peroxide reductase (thioredoxin) (EC 1.11.1.16), encoded by SEED_fig_6666666_336700_peg_683 or (SEED_fig_6666666_336700_peg_1303 and SEED_fig_6666666_336700_peg_2048) or (SEED_fig_6666666_336700_peg_1303 and SEED_fig_6666666_336700_peg_815).
Subsystem: Cofactor and Prosthetic Group Metabolism

- 2-Oxoglutarate + L-Tryptophan <-> L-Glutamate + Indolepyruvate in the cytosol. Tryptophan transaminase (EC 2.6.1.27), encoded by SEED_fig_6666666_336700_peg_1240 or SEED_fig_6666666_336700_peg_3037 or SEED_fig_6666666_336700_peg_3462 or SEED_fig_6666666_336700_peg_357 or SEED_fig_6666666_336700_peg_367.
Subsystem: Tryptophan metabolism

- 2 H+ + H2O + Urea -> CO2 + 2 Ammonium in the cytosol. Urease (EC 3.5.1.5), encoded by SEED_fig_6666666_336700_peg_3653 or SEED_fig_6666666_336700_peg_3656 or (SEED_fig_6666666_336700_peg_3653 and SEED_fig_6666666_336700_peg_3657) or (SEED_fig_6666666_336700_peg_3653 and SEED_fig_6666666_336700_peg_3654 and SEED_fig_6666666_336700_peg_3655 and SEED_fig_6666666_336700_peg_3656 and SEED_fig_6666666_336700_peg_3658).
Subsystem: UREA CYCLE

- ATP [cytosol] + H2O [cytosol] + Urea [periplasm] -> ADP [cytosol] + H+ [cytosol] + Phosphate [cytosol] + Urea [cytosol]. Urea transport via ABC system (periplasm), encoded by SEED_fig_6666666_336700_peg_1148 and SEED_fig_6666666_336700_peg_3659 and SEED_fig_6666666_336700_peg_3661 and SEED_fig_6666666_336700_peg_3662 and SEED_fig_6666666_336700_peg_3663.
Subsystem: Transport, ABC system